Pathway: Selenocompound metabolism - Verrucosispora sp. TAA-831
KEGG pathway vet00450
Organism: Verrucosispora sp. TAA-831 (Prokaryotes > Bacteria > Actinomycetota > Micromonospora)
Genes are placed on KEGG's reference pathway by orthology. The organism may not use every step.
Only part of this genome's gene assignments is listed here.
Class: Metabolism > Metabolism of other amino acids

## Reactions
- Hydrogen selenide => Selenophosphoric acid. ATP + Hydrogen selenide + H2O <=> AMP + Selenophosphoric acid + Orthophosphate (R03595, EC 2.7.9.3). Catalysed by selenide, water dikinase: selD (ACQVFL_07725).
- L-Seryl-tRNA(Sec) + Selenophosphoric acid => L-Selenocysteinyl-tRNA(Sec). L-Seryl-tRNA(Sec) + Selenophosphoric acid <=> L-Selenocysteinyl-tRNA(Sec) + Orthophosphate (R08219, EC 2.9.1.1). Catalysed by L-seryl-tRNA(Ser) seleniumtransferase: selA (ACQVFL_14890).
- Selenate => Adenylyl selenate. ATP + Selenate <=> Diphosphate + Adenylyl selenate (R04929, EC 2.7.7.4). Catalysed by bifunctional enzyme CysN/CysC: cysN (ACQVFL_03875); sulfate adenylyltransferase subunit 2: cysD (ACQVFL_03870); sulfate adenylyltransferase: cysC (ACQVFL_25830).
- Se-Methyl-L-selenocysteine => Methaneselenol. Se-Methyl-L-selenocysteine + H2O <=> Pyruvate + Ammonia + Methaneselenol (R09366, EC 4.4.1.1). Catalysed by cystathionine gamma-lyase: ACQVFL_06815.
- Selenohomocysteine => L-Selenomethionine. Selenohomocysteine + 5-Methyltetrahydropteroyltri-L-glutamate <=> L-Selenomethionine + Tetrahydropteroyltri-L-glutamate (R09365, EC 2.1.1.13, 2.1.1.14). Catalysed by 5-methyltetrahydrofolate--homocysteine methyltransferase: metH (ACQVFL_12355); 5-methyltetrahydropteroyltriglutamate--homocysteine methyltransferase: metE (ACQVFL_11040).
- L-Selenomethionine => Methaneselenol. L-Selenomethionine + H2O <=> Methaneselenol + Ammonia + 2-Oxobutanoate (R04770, EC 4.4.1.1). Catalysed by cystathionine gamma-lyase: ACQVFL_06815.
